Pathway: 2-Oxocarboxylic acid metabolism - Tistrella bauzanensis L16
KEGG pathway tbj01210
Organism: Tistrella bauzanensis L16
Derived from the reference map by orthology, which does not show that the pathway is active here.
Only part of this genome's gene assignments is listed here.
Class: Pathway map

2-Oxocarboxylic acids, also called 2-oxo acids and alpha-keto acids, are the most elementary set of metabolites that includes pyruvate (2-oxopropanoate), 2-oxobutanoate, oxaloacetate (2-oxosuccinate) and 2-oxoglutarate. This diagram illustrates the architecture of chain extension and modification reaction modules for 2-oxocarboxylic acids. The chain extension module RM001 is a tricarboxylic pathway where acetyl-CoA derived carbon is used to extend the chain length by one. The chain modification modules RM002 (including RM032) and RM033, together with a reductive amination step (RC00006 or RC00036), generate basic and branched-chain amino acids, respectively. The modification module RM030 is used in the biosynthesis of glucosinolates, a class of plant secondary metabolites, for conversion to oxime followed by addition of thio-glucose moiety. Furthermore, the chain extension from 2-oxoadipate to 2-oxosuberate is followed by coenzyme B biosynthesis in methonogenic archaea.

## Reactions
  N-Acetyl-L-glutamate 5-phosphate => N-Acetyl-L-glutamate 5-semialdehyde. N-Acetyl-L-glutamate 5-semialdehyde + Orthophosphate + NADP+ <=> N-Acetyl-L-glutamate 5-phosphate + NADPH + H+ (R03443, EC 1.2.1.38). Catalysed by N-acetyl-gamma-glutamyl-phosphate reductase: argC (P7L64_16710).
  2-Oxoglutarate => Succinyl-CoA. 2-Oxoglutarate + CoA + NAD+ <=> Succinyl-CoA + CO2 + NADH + H+ (R08549, EC 1.2.1.105). Catalysed by dihydrolipoyl dehydrogenase: lpdA (P7L64_13655), lpdA (P7L64_21530), lpdA (P7L64_22725).
  2-Oxoadipate => Glutaryl-CoA. 2-Oxoadipate + CoA + NAD+ <=> Glutaryl-CoA + CO2 + NADH + H+ (R01933, EC 1.2.1.-). Catalysed by dihydrolipoyl dehydrogenase: lpdA.
  Pyruvate => Acetyl-CoA. Pyruvate + CoA + NAD+ <=> Acetyl-CoA + CO2 + NADH + H+ (R00209, EC 1.2.1.104). Catalysed by dihydrolipoyl dehydrogenase: lpdA.
  3-Methyl-2-oxobutanoic acid => 2-Methylpropanoyl-CoA. 3-Methyl-2-oxobutanoic acid + CoA + NAD+ <=> 2-Methylpropanoyl-CoA + CO2 + NADH + H+ (R01210, EC 1.2.1.25). Catalysed by dihydrolipoyl dehydrogenase: lpdA.
  (S)-3-Methyl-2-oxopentanoic acid => (S)-2-Methylbutanoyl-CoA. (S)-3-Methyl-2-oxopentanoic acid + CoA + NAD+ <=> (S)-2-Methylbutanoyl-CoA + CO2 + NADH + H+ (R03171, EC 1.2.1.25). Catalysed by dihydrolipoyl dehydrogenase: lpdA.
  4-Methyl-2-oxopentanoate => 3-Methylbutanoyl-CoA. 4-Methyl-2-oxopentanoate + CoA + NAD+ <=> 3-Methylbutanoyl-CoA + CO2 + NADH + H+ (R01651, EC 1.2.1.25). Catalysed by dihydrolipoyl dehydrogenase: lpdA.
